One subsystem of 209053.3 (emmamglass/ProbioticsAndWomensHealth), a genome-scale metabolic model of Capnocytophaga sp. ChDC OS43: 14 reactions and 19 genes.
The model file names no subsystems; reactions are grouped by the subsystem or pathway that their identifiers have in BiGG, VMH, KEGG or MetaCyc, so a group may be only a fragment of its pathway.
Identifiers like hgn:E6W36_08880 are KEGG genes, often of other species, which seem to stand in for this genome's matching genes.

reaction | equation | compartment | EC | gene rule | PMID
2-Oxosuccinamate amidohydrolase | 2-Oxosuccinamate + H2O <=> Oxaloacetate + NH3 | cytosol | 3.5.1.-, 3.5.1.3 | hgn:E6W36_08880 | -
2-oxoglutarate-glutamate aminotransferase | 2-Oxoglutarate + L-Aspartate <=> L-Glutamate + Oxaloacetate | cytosol | 2.6.1.1 | capn:CBG49_09410 or capn:CBG49_11880 | -
L-Glutamate:NAD+ oxidoreductase (deaminating) | H2O + NAD + L-Glutamate <=> NADH + NH3 + 2-Oxoglutarate + H+ | cytosol | 1.4.1.2, 1.4.1.3, 1.4.1.4 | com:CMT41_08700 | -
2-Oxoglutaramate amidohydrolase | 2-Oxoglutaramate + H2O <=> 2-Oxoglutarate + NH3 | cytosol | 3.5.1.-, 3.5.1.111, 3.5.1.3 | hgn:E6W36_08880 | -
Glutamate Dehydrogenase 2 | H2O + NADP + L-Glutamate <=> NADPH + NH3 + 2-Oxoglutarate + H+ | cytosol | 1.4.1.3, 1.4.1.4 | capn:CBG49_03510 | -
(S)-1-Pyrroline-5-Carboxylate:Nadp+ Oxidoreductase | 1-Pyrroline-5-carboxylate + 2 H2O + NADP <=> NADPH + L-Glutamate + H+ | cytosol | 1.5.1.12 | theu:HPC62_07530 or capn:CBG49_07295 | -
1-Pyrroline-5-Carboxylate Dehydrogenase | 2 H2O + NAD + 1-Pyrroline-5-carboxylate <=> NADH + L-Glutamate + H+ | cytosol | 1.5.1.12 | theu:HPC62_07530 or capn:CBG49_07295 | -
Glutamate-Ammonia Ligase | ATP + NH3 + L-Glutamate => ADP + Phosphate + L-Glutamine + H+ | cytosol | 6.3.1.2 | capn:CBG49_02455 | -
GLUN | H2O + L-Glutamine => NH3 + L-Glutamate | cytosol | 3.5.1.2, 3.5.1.38, 6.3.5.4 | capn:CBG49_02080 or capn:CBG49_13280 or haxi:HAALTHF_04080n or capn:CBG49_11575 | -
Glucosamine--Fructose-6-Phosphate Aminotransferase (Isomerizing) | L-Glutamine + D-fructose-6-phosphate <=> L-Glutamate + D-Glucosamine phosphate | cytosol | 2.6.1.16 | capn:CBG49_12060 | -
L-Alanine:NAD+ oxidoreductase (deaminating) | H2O + NAD + L-Alanine <=> NADH + NH3 + Pyruvate + H+ | cytosol | 1.4.1.1 | capn:CBG49_08440 | -
ASNN | L-Asparagine + H2O => NH3 + L-Aspartate | cytosol | 3.5.1.1, 3.5.1.38 | lec:LGMK_02530 or capn:CBG49_06540 or capn:CBG49_11970 | -
L-Aspartate ammonia-lyase | L-Aspartate <=> NH3 + Fumarate | cytosol | 3.5.1.38, 4.3.1.1 | capn:CBG49_01120 | -
L-Aspartate:ammonia ligase (AMP-forming) | ATP + NH3 + L-Aspartate => PPi + AMP + 2 H+ + L-Asparagine | cytosol | 6.3.1.1, 6.3.5.4 | capn:CBG49_07535 | -

Genes: hgn:E6W36_08880, lec:LGMK_02530, capn:CBG49_06540, capn:CBG49_11970, com:CMT41_08700, theu:HPC62_07530, capn:CBG49_07295, capn:CBG49_02080, capn:CBG49_13280, haxi:HAALTHF_04080n, capn:CBG49_11575, capn:CBG49_02455, capn:CBG49_09410, capn:CBG49_11880, capn:CBG49_01120, capn:CBG49_07535, capn:CBG49_08440, capn:CBG49_12060, capn:CBG49_03510

Subsystem: Alanine, aspartate and glutamate metabolism